One subsystem of 283165.4 (emmamglass/PATHGENN), a genome-scale metabolic model of Bartonella quintana str. Toulouse: 4 reactions and 4 genes.
The model file names no subsystems; reactions are grouped by the subsystem or pathway that their identifiers have in BiGG, VMH, KEGG or MetaCyc, so a group may be only a fragment of its pathway.
Gene identifiers with a prefix, such as bqu:BQ05780, appear to be sequence matches in KEGG and can belong to other species.

reaction | equation | compartment | EC | gene rule | PMID
Biotin:CoA ligase (AMP-forming) | BIOT + ATP → Biotinyl-5-AMP + PPi | cytosol | 6.2.1.11, 6.3.4.10, 6.3.4.11 | bqu:BQ05780 or dga:DEGR_01000 | -
Biotinyl-5'-AMP:apo-[carboxylase] ligase (AMP-forming) | Apo-[carboxylase] + Biotinyl-5-AMP ⇌ AMP + 2 H+ + Holo-[carboxylase] | cytosol | 6.3.4.10, 6.3.4.11, 6.3.4.15 | bqu:BQ05780 or dga:DEGR_01000 | -
S-Adenosyl-L-Methionine:Malonyl-Coa O-Methyltransferase | S-Adenosyl-L-methionine + Malonyl-CoA ⇌ Malonyl-CoA methyl ester + S-Adenosyl-homocysteine | cytosol | 2.1.1.197 | psuw:WQ53_08655 | -
7,8-Diaminononanoate:carbon-dioxide cyclo-ligase | 7-8-Diaminononanoate + ATP + CO2 → Dethiobiotin + ADP + Phosphate + 3 H+ | cytosol | 6.3.3.3 | sgl:SG1466 | -

Genes: bqu:BQ05780, dga:DEGR_01000, psuw:WQ53_08655, sgl:SG1466

Subsystem: Biotin metabolism